Glutathione metabolism in Mycobacterium abscessus 4S 0116 S
Subsystem of AGORA2 Mycobacterium abscessus 4S 0116 S, a genome-scale metabolic model of Mycobacterium abscessus 4S 0116 S, version 2.01. It holds 5 reactions and 9 genes.
Reactions are grouped by the subsystem they have in other AGORA2 strains.

1. (5-Glutamyl)-peptide:amino-acid 5-glutamyltransferase, EC 2.3.2.2
   L-3-Cyanoalanine + L-glutamate + H+ ⇌ gamma-Glutamyl-beta-cyanoalanine + H2O  (cytoplasm)
   Genes: HJ99_RS01485 or HJ99_RS15325

2. (5-Glutamyl)-peptide:amino-acid 5-glutamyltransferase, EC 2.3.2.2
   L-3-Cyanoalanine + L-glutamate + 2 H+ → gamma-Glutamyl-3-aminopropiononitrile + CO2 + H2O  (cytoplasm)
   Genes: HJ99_RS15325 or HJ99_RS01485

3. Alanyl Aminopeptidase (Cys-Gly), EC 3.4.11.1, 3.4.11.2, 3.4.11.23, 3.4.13.-, 3.4.13.18
   L-cysteinylglycine + H2O → L-cysteine + Glycine  (cytoplasm)
   Genes: HJ99_RS10200 or HJ99_RS04115 or HJ99_RS13520 or HJ99_RS19065 or HJ99_RS15080 or HJ99_RS20395

4. Gamma-glutamyltransferase, EC 2.3.2.2
   L-cysteinylglycine + L-glutamate → Reduced glutathione + H2O  (cytoplasm)
   Genes: HJ99_RS01485 or HJ99_RS15325

5. Glutathione Peroxidase, EC 1.11.1.9
   2 Reduced glutathione + Hydrogen peroxide → Oxidized glutathione + 2 H2O  (cytoplasm)
   Genes: HJ99_RS01440

Genes: HJ99_RS01485, HJ99_RS15325, HJ99_RS10200, HJ99_RS04115, HJ99_RS13520, HJ99_RS19065, HJ99_RS15080, HJ99_RS20395, HJ99_RS01440